A KEGG organism pathway
Organism: Citrobacter sp. LUTT5 (Prokaryotes > Bacteria > Enterobacteria > Citrobacter)
The steps and any description are KEGG's general ones. This genome's genes are matched to them by orthology.
Only part of this genome's gene assignments is listed here.

[Reaction sequence 1 (genes listed for only part of it)]
1) L-Valine <=> 3-Methyl-2-oxobutanoic acid. Reaction R01214.
2) 3-Methyl-2-oxobutanoic acid => 2-Dehydropantoate. 5,10-Methylenetetrahydrofolate + 3-Methyl-2-oxobutanoic acid + H2O <=> Tetrahydrofolate + 2-Dehydropantoate (R01226, EC 2.1.2.11). Catalysed by 3-methyl-2-oxobutanoate hydroxymethyltransferase: panB (GUC46_19565).
3) 2-Dehydropantoate <=> (R)-Pantoate. (R)-Pantoate + NADP+ <=> 2-Dehydropantoate + NADPH + H+ (R02472, EC 1.1.1.169). Catalysed by 2-dehydropantoate 2-reductase: panE (GUC46_17725).
4) New starting compound: L-Aspartate => beta-Alanine. L-Aspartate <=> beta-Alanine + CO2 (R00489, EC 4.1.1.11). Catalysed by aspartate 1-decarboxylase: panD (GUC46_19575).
5) (R)-Pantoate + beta-Alanine => Pantothenate. ATP + (R)-Pantoate + beta-Alanine <=> AMP + Diphosphate + Pantothenate (R02473, EC 6.3.2.1). Catalysed by pantoate--beta-alanine ligase: panC (GUC46_19570).

[Reaction sequence 2 (genes listed for only part of it)]
1) Pantothenate => D-4'-Phosphopantothenate. ATP + Pantothenate <=> ADP + D-4'-Phosphopantothenate (R03018, EC 2.7.1.33). Catalysed by type I pantothenate kinase: coaA (GUC46_22660).
2) D-4'-Phosphopantothenate => (R)-4'-Phosphopantothenoyl-L-cysteine. Reaction R04230 or R04231.
3) (R)-4'-Phosphopantothenoyl-L-cysteine => Pantetheine 4'-phosphate. Reaction R03269.
4) Pantetheine 4'-phosphate <=> Dephospho-CoA. ATP + Pantetheine 4'-phosphate <=> Diphosphate + Dephospho-CoA (R03035, EC 2.7.7.3). Catalysed by pantetheine-phosphate adenylyltransferase: coaD (GUC46_00500).
5) Dephospho-CoA => CoA. ATP + Dephospho-CoA <=> ADP + CoA (R00130, EC 2.7.1.24). Catalysed by dephospho-CoA kinase: coaE (GUC46_19770).

[Further reactions]
* Pantetheine 4'-phosphate <=> Dephospho-CoA. Dephospho-CoA + H2O <=> Pantetheine 4'-phosphate + AMP (R03036, EC 3.6.1.9). Catalysed by nucleoside triphosphate diphosphatase: mazG (GUC46_04770).
* CoA + Apo-[acyl-carrier protein] => Acyl-carrier protein + Adenosine 3',5'-bisphosphate. CoA + Apo-[acyl-carrier protein] <=> Adenosine 3',5'-bisphosphate + Acyl-carrier protein (R01625, EC 2.7.8.7, 2.7.8.-). Catalysed by enterobactin synthetase component D / holo-[acyl-carrier protein] synthase: entD (GUC46_16980); 4'-phosphopantetheinyl transferase: acpT (GUC46_01205).
* Acyl-carrier protein => Pantetheine 4'-phosphate + Apo-[acyl-carrier protein]. Acyl-carrier protein + H2O <=> Pantetheine 4'-phosphate + Apo-[acyl-carrier protein] (R01623, EC 3.1.4.14). Catalysed by acyl carrier protein phosphodiesterase: acpH (GUC46_17840).
* Pyruvate => (S)-2-Acetolactate. (S)-2-Acetolactate + CO2 <=> 2 Pyruvate (R00226, EC 2.2.1.6). Catalysed by acetolactate synthase I/III small subunit: ilvN (GUC46_00120), ilvN (GUC46_19885); acetolactate synthase II small subunit: ilvM (GUC46_23625).
* (S)-2-Acetolactate => (R)-2,3-Dihydroxy-3-methylbutanoate. (R)-2,3-Dihydroxy-3-methylbutanoate + NADP+ <=> (S)-2-Acetolactate + NADPH + H+ (R04439, EC 1.1.1.86). Catalysed by ketol-acid reductoisomerase: ilvC (GUC46_23595).
* (R)-2,3-Dihydroxy-3-methylbutanoate => 3-Methyl-2-oxobutanoic acid. (R)-2,3-Dihydroxy-3-methylbutanoate <=> 3-Methyl-2-oxobutanoic acid + H2O (R04441, EC 4.2.1.9). Catalysed by dihydroxy-acid dehydratase: ilvD (GUC46_12860), ilvD (GUC46_23615).
* 5,6-Dihydrouracil <=> Uracil. 5,6-Dihydrouracil + NAD+ <=> Uracil + NADH + H+ (R00977, EC 1.3.1.1). Catalysed by dihydropyrimidine dehydrogenase (NAD+) subunit PreA: preA (GUC46_08275).
* Pantetheine => Pantetheine 4'-phosphate. ATP + Pantetheine <=> ADP + Pantetheine 4'-phosphate (R02971, EC 2.7.1.33). Catalysed by type I pantothenate kinase: coaA.
* N-((R)-Pantothenoyl)-L-cysteine => (R)-4'-Phosphopantothenoyl-L-cysteine. ATP + N-((R)-Pantothenoyl)-L-cysteine <=> ADP + (R)-4'-Phosphopantothenoyl-L-cysteine (R04391, EC 2.7.1.33). Catalysed by type I pantothenate kinase: coaA.

Name of this pathway: Pantothenate and CoA biosynthesis - Citrobacter sp. LUTT5
KEGG pathway citr00770
Class: Metabolism > Metabolism of cofactors and vitamins

[Modules complete in this genome]
* Valine/isoleucine biosynthesis, pyruvate => valine / 2-oxobutanoate => isoleucine (M00019)
* Pantothenate biosynthesis, valine/L-aspartate => pantothenate (M00119)
* Coenzyme A biosynthesis, pantothenate => CoA (M00120)
